1952106.0 (lanl/friendlyNets): Nitrogen metabolism
Organism: Lachnospiraceae bacterium UBA5899
5 reactions and 3 genes.
The model file names no subsystems; reactions are grouped by the subsystem or pathway that their identifiers have in BiGG, VMH, KEGG or MetaCyc, so a group may be only a fragment of its pathway.

- Nitrite + 3 NADH + 5 H+ => 2 H2O + 3 NAD + NH3 in the cytosol. ammonium-hydroxide:NADP+ oxidoreductase (EC 1.6.6.-, 1.7.1.15, 1.7.1.4), encoded by MCX4267537.1 or MCX4267538.1.
- H2O + NAD + NH3 <=> Hydroxylamine + NADH + 2 H+ in the cytosol. ammonia:NAD+ oxidoreductase (EC 1.7.1.10, 1.7.99.1), encoded by MCX4269409.1.
- 3 NADPH + 5 H+ + Nitrite => 2 H2O + 3 NADP + NH3 in the cytosol. Nitrite reductase (NAD(P)H) (EC 1.7.1.4), encoded by MCX4267537.1 or MCX4267538.1.
- Carbamate + 2 H+ => CO2 + NH3 in the cytosol. carbamate hydro-lyase (EC 3.5.1.110, 4.2.1.104), no gene assigned.
- 6 Cytochrome c2+ + 8 H+ + Nitrite => 6 Cytochrome c3+ + 2 H2O + NH3 in the cytosol. ammonia:ferricytochrome-c oxidoreductase (EC 1.7.2.2), no gene assigned.

Genes: MCX4267537.1, MCX4267538.1, MCX4269409.1